KBase model GCF_000525655.1: Arginine and proline metabolism
Organism: Corynebacterium falsenii DSM 44353
20 reactions and 16 genes.
The model file names no subsystems; reactions are grouped by the subsystem or pathway that their identifiers have in BiGG, VMH, KEGG or MetaCyc, so a group may be only a fragment of its pathway.

1. N2-Acetyl-L-ornithine:2-oxoglutarate aminotransferase, EC 2.6.1.11
   2-Oxoglutarate + N-Acetylornithine ⇌ L-Glutamate + 2-Acetamido-5-oxopentanoate  (cytosol)
   Genes: BI88_RS04720
   KEGG R02283

2. ATP:L-glutamate 5-phosphotransferase, EC 2.7.2.11
   ATP + L-Glutamate ⇌ ADP + L-Glutamyl 5-phosphate  (cytosol)
   Genes: BI88_RS03225
   KEGG R00239

3. L-glutamate-5-semialdehyde:NADP+ 5-oxidoreductase (phosphorylating), EC 1.2.1.41
   NADPH + H+ + L-Glutamyl 5-phosphate → NADP + Phosphate + L-Glutamate5-semialdehyde  (cytosol)
   Genes: BI88_RS03230
   KEGG R03313

4. L-glutamate 5-semialdehyde dehydratase (spontaneous)
   L-Glutamate5-semialdehyde → H2O + H+ + 1-Pyrroline-5-carboxylate  (cytosol)
   KEGG R03314

5. Proline dehydrogenase, EC 1.5.99.8
   FAD + L-Proline ⇌ FADH2 + 1-Pyrroline-5-carboxylate  (cytosol)
   Genes: BI88_RS02650

6. L-Proline:NADP+ 5-oxidoreductase, EC 1.5.1.2
   NADP + L-Proline ⇌ NADPH + 2 H+ + 1-Pyrroline-5-carboxylate  (cytosol)
   Genes: BI88_RS10380
   KEGG R01251

7. L-Proline:NAD+ 5-oxidoreductase, EC 1.5.1.2
   NAD + L-Proline ⇌ NADH + 2 H+ + 1-Pyrroline-5-carboxylate  (cytosol)
   Genes: BI88_RS10380
   KEGG R01248

8. L-Glutamate 5-semialdehyde:NAD+ oxidoreductase, EC 1.2.1.88, 1.5.1.12
   H2O + NAD + L-Glutamate5-semialdehyde → NADH + L-Glutamate + 2 H+  (cytosol)
   Genes: BI88_RS02650
   KEGG R00245

9. Acetyl-CoA:L-glutamate N-acetyltransferase, EC 2.3.1.1
   Acetyl-CoA + L-Glutamate → CoA + H+ + N-Acetyl-L-glutamate  (cytosol)
   Genes: BI88_RS04710
   KEGG R00259

10. N2-Acetyl-L-ornithine:L-glutamate N-acetyltransferase, EC 2.3.1.35
   L-Glutamate + N-Acetylornithine ⇌ Ornithine + N-Acetyl-L-glutamate  (cytosol)
   Genes: BI88_RS04710
   KEGG R02282

11. L-ornithine ammonia-lyase (cyclizing; L-proline-forming), EC 4.3.1.12
   Ornithine → NH3 + L-Proline  (cytosol)
   Genes: BI88_RS06830 and BI88_RS03190
   KEGG R00671

12. Carbamoyl-phosphate:L-ornithine carbamoyltransferase, EC 2.1.3.3
   Ornithine + Carbamoylphosphate → Phosphate + H+ + Citrulline  (cytosol)
   Genes: BI88_RS04725
   KEGG R01398

13. L-ornithine carboxy-lyase (putrescine-forming), EC 4.1.1.17
   Ornithine + H+ → CO2 + Putrescine  (cytosol)
   KEGG R00670

14. ATP:N-acetyl-L-glutamate 5-phosphotransferase, EC 2.7.2.8
   ATP + N-Acetyl-L-glutamate ⇌ ADP + n-acetylglutamyl-phosphate  (cytosol)
   Genes: BI88_RS04715
   KEGG R02649

15. N-acetyl-L-glutamate-5-semialdehyde:NADP+ 5-oxidoreductase (phosphrylating), EC 1.2.1.38
   NADPH + H+ + n-acetylglutamyl-phosphate → NADP + Phosphate + 2-Acetamido-5-oxopentanoate  (cytosol)
   Genes: BI88_RS04705
   KEGG R03443

16. 4-Guanidinobutanamide amidohydrolase, EC 3.5.1.4
   H2O + 4-Guanidinobutanamide → NH3 + 4-Guanidinobutanoate  (cytosol)
   Genes: BI88_RS01150
   KEGG R03180

17. trans-4-Hydroxy-L-proline:(acceptor) oxidoreductase, EC 1.5.-.-
   FAD + trans-4-Hydroxy-L-proline ⇌ FADH2 + 3-Hydroxy-L-1-pyrroline-5-carboxylate  (cytosol)
   Genes: BI88_RS02650
   KEGG R03295

18. 4-Aminobutyraldehyde:NAD+ oxidoreductase, EC 1.2.1.3
   H2O + NADP + 4-Aminobutanal → NADPH + 2 H+ + GABA  (cytosol)
   Genes: BI88_RS06795 and BI88_RS08010 and BI88_RS01165
   KEGG R01986

19. 4-aminobutanal:NAD+ 1-oxidoreductase, EC 1.2.1.-, 1.2.1.19, 1.2.1.3
   H2O + NAD + 4-Aminobutanal → NADH + 2 H+ + GABA  (cytosol)
   Genes: BI88_RS06795 and BI88_RS08010 and BI88_RS01165
   KEGG R02549

20. Urea-1-carboxylate amidohydrolase, EC 3.5.1.54
   H2O + 3 H+ + Allophanate → 2 CO2 + 2 NH3  (cytosol)
   Genes: BI88_RS02385
   KEGG R00005